AGORA2 Acinetobacter sp WC 323: Ubiquinone and other terpenoid-quinone biosynthesis
Organism: Acinetobacter sp WC 323
21 reactions and 8 genes.

1. oxidoreductase (2OMMBOX), EC 1.14.13.-
   2-Octaprenyl-3-methyl-6-methoxy-1,4-benzoquinone + Nicotinamide adenine dinucleotide phosphate - reduced + O2 -> Water + Nicotinamide adenine dinucleotide phosphate + 2-Octaprenyl-3-methyl-5-hydroxy-6-methoxy-1,4-benzoquinone  (cytosol)
   Genes: 903918.3.1505_16.peg or 903918.3.749_16.peg

2. 3-demethylubiquinone-9 3-o-methyltransferase (DMQMT2), EC 2.1.1.64
   S-Adenosyl-L-methionine + 2-Octaprenyl-3-methyl-5-hydroxy-6-methoxy-1,4-benzoquinone <-> S-Adenosyl-L-homocysteine + Ubiquinone-8  (cytosol)
   Genes: 903918.3.3781_10.peg

3. 2-heptaprenyl-1,4-naphthoquinone methyltransferase (EC 2.1.1.163) (PHYQS), EC 2.1.1.-
   S-Adenosyl-L-methionine + Demethylphylloquinone <-> S-Adenosyl-L-homocysteine + proton + phylloquinone  (cytosol)
   Genes: ACINWC323_RS01310

4. S-adenosylmethione:2-demthylmenaquinone methyltransferase (menaquinone 8) (AMMQT8)
   2-Demethylmenaquinone 8 + S-Adenosyl-L-methionine -> S-Adenosyl-L-homocysteine + proton + Menaquinone 8  (cytosol)
   Genes: ACINWC323_RS01310

5. Chorismate pyruvate lyase (CHRPL), EC 4.1.3.40
   chorismate -> 4-hydroxybenzoate + Pyruvate  (cytosol)
   Genes: 903918.3.1597_1.peg

6. Hydroxybenzoate octaprenyltransferase (HBZOPT), EC 2.5.1.39
   4-hydroxybenzoate + all-trans-Octaprenyl diphosphate -> 3-Octaprenyl-4-hydroxybenzoate + Diphosphate  (cytosol)
   Genes: 903918.3.1598_4.peg

7. Octaprenyl-hydroxybenzoate decarboxylase (OPHBDC), EC 4.1.1.-
   3-Octaprenyl-4-hydroxybenzoate + proton -> 2-Octaprenylphenol + Carbon dioxide  (cytosol)

8. 2-Octaprenylphenol hydroxylase (anaerobic) (OPHHX3)
   2-Octaprenylphenol + 2 ATP + 3 Water + Nicotinamide adenine dinucleotide -> 2-Octaprenyl-6-hydroxyphenol + 2 ADP + 3 proton + Nicotinamide adenine dinucleotide - reduced + 2 hydrogenphosphate  (cytosol)

9. 2-octaprenyl-6-hydroxyphenol methylase (OHPHM), EC 2.1.1.222, 2.1.1.64
   2-Octaprenyl-6-hydroxyphenol + S-Adenosyl-L-methionine -> 2-Octaprenyl-6-methoxyphenol + S-Adenosyl-L-homocysteine + proton  (cytosol)
   Genes: 903918.3.3781_10.peg

10. 2-octaprenyl-6-methoxyphenol hydroxylase (2OMPHH), EC 1.14.13.-
   2-Octaprenyl-6-methoxyphenol + O2 -> 2-Octaprenyl-6-methoxy-1,4-benzoquinone + Water  (cytosol)
   Genes: 903918.3.1504.peg

11. 2-octaprenyl-6-methoxyphenol hydroxylase (anaerobic) (OMPHHX3), EC 1.14.13.-
   2-Octaprenyl-6-methoxyphenol + 2 ATP + 3 Water + Nicotinamide adenine dinucleotide -> 2-Octaprenyl-6-methoxy-1,4-benzoquinol + 2 ADP + 3 proton + Nicotinamide adenine dinucleotide - reduced + 2 hydrogenphosphate  (cytosol)

12. 2-Octaprenyl-6-methoxy-benzoquinol methylase (OMBZLM), EC 2.1.1.201
   2-Octaprenyl-6-methoxy-1,4-benzoquinol + S-Adenosyl-L-methionine -> 2-Octaprenyl-3-methyl-6-methoxy- 1,4-benzoquinol + S-Adenosyl-L-homocysteine + proton  (cytosol)

13. 2-Octaprenyl-3-methyl-6-methoxy-1,4-benzoquinol hydroxylase (anaerobic) (OMMBLHX3), EC 1.14.13.-
   2-Octaprenyl-3-methyl-6-methoxy- 1,4-benzoquinol + 2 ATP + 3 Water + Nicotinamide adenine dinucleotide -> 2-Octaprenyl-3-methyl-5-hydroxy-6-methoxy-1,4-benzoquinol + 2 ADP + 3 proton + Nicotinamide adenine dinucleotide - reduced + 2 hydrogenphosphate  (cytosol)

14. 3-Dimethylubiquinonol 3-methyltransferase (DMQMT), EC 2.1.1.64
   2-Octaprenyl-3-methyl-5-hydroxy-6-methoxy-1,4-benzoquinol + S-Adenosyl-L-methionine -> S-Adenosyl-L-homocysteine + proton + Ubiquinol-8  (cytosol)

15. 2 succinyl 6 hydroxy 2 4 cyclohexadiene 1 carboxylate synthase (2S6HCC), EC 4.2.99.20, 2.2.1.9
   2-Oxoglutarate + proton + Isochorismate <-> 2-Succinyl-6-hydroxy-2,4-cyclohexadiene-1-carboxylate + Carbon dioxide + Pyruvate  (cytosol)

16. O-succinylbenzoate-CoA synthase (SUCBZS), EC 4.2.1.-
   2-Succinyl-6-hydroxy-2,4-cyclohexadiene-1-carboxylate -> Water + o-Succinylbenzoate  (cytosol)

17. o-succinylbenzoate-CoA ligase (SUCBZL), EC 6.2.1.26
   ATP + Coenzyme A + o-Succinylbenzoate -> AMP + Diphosphate + O-Succinylbenzoyl-CoA  (cytosol)

18. naphthoate synthase (NPHS), EC 4.1.3.36
   O-Succinylbenzoyl-CoA -> Coenzyme A + 1,4-Dihydroxy-2-naphthoate  (cytosol)

19. 1,4-dihydroxy-2-naphthoate octaprenyltransferase (DHNAOT4), EC 2.5.1.74
   1,4-Dihydroxy-2-naphthoate + proton + all-trans-Octaprenyl diphosphate -> 2-Demethylmenaquinol 8 + Carbon dioxide + Diphosphate  (cytosol)

20. S-adenosylmethione:2-demthylmenaquinole methyltransferase (menaquinone 8) (AMMQLT8), EC 2.1.1.163
   2-Demethylmenaquinol 8 + S-Adenosyl-L-methionine -> S-Adenosyl-L-homocysteine + proton + Menaquinol 8  (cytosol)

21. isochorismate synthase (ICHORS), EC 5.4.99.6
   chorismate <-> Isochorismate  (cytosol)
   Genes: ACINWC323_RS16990

Genes: 903918.3.1505_16.peg, 903918.3.749_16.peg, 903918.3.1504.peg, ACINWC323_RS01310, 903918.3.1597_1.peg, 903918.3.3781_10.peg, 903918.3.1598_4.peg, ACINWC323_RS16990